Cardiolipin Biosynthesis CL(a-15:0/21:0/23:0/25:0) (PW254741)

Organism: Homo sapiens
Category: Metabolic

Summary:
Cardiolipin (CL) is an important component of the inner mitochondrial membrane where it constitutes about 20% of the total lipid composition. It is essential for the optimal function of numerous enzymes that are involved in mitochondrial energy metabolism (Wikipedia). Cardiolipin biosynthesis occurs mainly in the mitochondria, but there also exists an alternative synthesis route for CDP-diacylglycerol that takes place in the endoplasmic reticulum. This second route may supplement this pathway. All membrane-localized enzymes are coloured dark green in the image. First, dihydroxyacetone phosphate (or glycerone phosphate) from glycolysis is used by the cytosolic enzyme glycerol-3-phosphate dehydrogenase [NAD(+)] to synthesize sn-glycerol 3-phosphate. Second, the mitochondrial outer membrane enzyme glycerol-3-phosphate acyltransferase esterifies an acyl-group to the sn-1 position of sn-glycerol 3-phosphate to form 1-acyl-sn-glycerol 3-phosphate (lysophosphatidic acid or LPA). Third, the enzyme 1-acyl-sn-glycerol-3-phosphate acyltransferase converts LPA into phosphatidic acid (PA or 1,2-diacyl-sn-glycerol 3-phosphate) by esterifying an acyl-group to the sn-2 position of the glycerol backbone. PA is then transferred to the inner mitochondrial membrane to continue cardiolipin synthesis. Fourth, magnesium-dependent phosphatidate cytidylyltransferase catalyzes the conversion of PA into CDP-diacylglycerol. Fifth, CDP-diacylglycerol--glycerol-3-phosphate 3-phosphatidyltransferase synthesizes phosphatidylglycerophosphate (PGP). Sixth, phosphatidylglycerophosphatase and protein-tyrosine phosphatase dephosphorylates PGP to form phosphatidylglycerol (PG). Last, cardiolipin synthase catalyzes the synthesis of cardiolipin by transferring a phosphatidyl group from a second CDP-diacylglycerol to PG. It requires a divalent metal cation cofactor.

Proteins:
Glycerol-3-phosphate dehydrogenase [NAD(+)], cytoplasmic (GPD1, P21695); 1-Acyl-sn-glycerol-3-phosphate acyltransferase epsilon (AGPAT5, Q9NUQ2); Phosphatidate cytidylyltransferase 2 (CDS2, O95674); CDP-diacylglycerol--glycerol-3-phosphate 3-phosphatidyltransferase, mitochondrial (PGS1, Q32NB8); Phosphatidylglycerophosphatase and protein-tyrosine phosphatase 1 (PTPMT1, Q8WUK0); Cardiolipin synthase (CRLS1, Q9UJA2); Glycerol-3-phosphate acyltransferase

Genes in the diagram:
GPAM

Metabolites:
Anteisopentadecanoyl-CoA; Coenzyme A; Cytidine monophosphate; Cytidine triphosphate; Dihydroxyacetone phosphate; Glycerol 3-phosphate; Heneicosanoyl-CoA; Hydrogen Ion; NAD; NADH; PG(16:0/16:0); Phosphate; Pyrophosphate; Water

Reactions among these elements:
1. Dihydroxyacetone phosphate + NADH => Glycerol 3-phosphate + NAD; catalyst: Glycerol-3-phosphate dehydrogenase [NAD(+)], cytoplasmic (GPD1)

References:
PMID 16678169, PMID 21173190, PMID 22409430, PMID 16460752